1262882.0 (lanl/friendlyNets): Reactions with no subsystem (part 1 of 2)
Organism: Eubacterium sp. CAG:180
225 reactions and 147 genes.

1. FACOAL160(ISO), EC 6.2.1.3
   fa6 + ATP + CoA → AMP + fa6coa + PPi  (cytosol)
   Genes: CCY90158.1

2. isohexadecanoyl-1-acylglycerol-3-phosphate O-acyltransferase, EC 2.3.1.51
   1-isohexadecanoyl-sn-glycerol 3-phosphate + fa6coa → CoA + H+ + 1,2-diisohexadecanoyl-sn-glycerol 3-phosphate  (cytosol)
   Genes: CCY92935.1

3. isohexadecanoyl-phosphatidate cytidylyltransferase, EC 2.7.7.41
   CTP + 1,2-diisohexadecanoyl-sn-glycerol 3-phosphate → CDP-1,2-diisohexadecanoylglycerol + PPi + H+  (cytosol)
   Genes: CCY91246.1

4. isohexadecanoyl-CDPdiacylglycerol:sn-glycerol-3-phosphate 3-phosphatidyltransferase, EC 2.7.8.5
   Glycerol-3-phosphate + CDP-1,2-diisohexadecanoylglycerol ⇌ Diisohexadecanoylphosphatidylglycerophosphate + CMP  (cytosol)
   Genes: CCY90115.1

5. DNA replication
   → DNA replication  (cytosol)
   Genes: (CCY91641.1 and CCY91797.1 and CCY90959.1 and CCY92696.1 and CCY89853.1 and CCY91792.1 and CCY90927.1 and CCY89879.1 and CCY91791.1 and CCY89852.1 and CCY91796.1 and CCY91634.1 and CCY92100.1) or CCY91864.1 or CCY91251.1

6. biomass
   0.00719528 Siroheme + 0.00719528 Mn2+ + 0.0544956 L-Tryptophan + 0.00309563 glycerol teichoic acid (n=45), linked, unsubstituted + 0.0251172 Phosphatidylglycerol dioctadecanoyl + 0.00309563 Stearoyllipoteichoic acid (n=24), linked, unsubstituted + 0.00719528 Sulfate + 0.00309563 Stearoyllipoteichoic acid (n=24), linked, glucose substituted + 0.0251172 phosphatidylethanolamine dioctadecanoyl + 0.00719528 Heme + 0.0251172 Stearoylcardiolipin (B. subtilis) + 0.00309563 Stearoyllipoteichoic acid (n=24), linked, N-acetyl-D-glucosamine + 0.00309563 glycerol teichoic acid (n=45), linked, D-ala substituted + 0.00309563 tcam + 0.00719528 Zn2+ + 0.00309563 Stearoyllipoteichoic acid (n=24), linked, D-alanine substituted + 0.00719528 Cl- + 0.00309563 glycerol teichoic acid (n=45), linked, glucose substituted + 0.00719528 2-Demethylmenaquinone 8 + 0.0116907 dGTP + 0.00719528 S-Adenosyl-L-methionine + 0.409331 Glycine + 0.176189 L-Phenylalanine + RNA transcription + Protein biosynthesis + 0.161028 L-Proline + 0.00719528 Calomide + 0.00719528 Tetrahydrofolate + 0.00719528 FAD + 0.0151845 TTP + 0.0424026 GTP + 0.11104 L-Tyrosine + 0.186842 L-Threonine + 0.267561 L-Alanine + 0.0261242 CTP + 0.261005 L-Glutamine + 41.2914 ATP + 0.00719528 NADP + 0.056954 L-Cysteine + 0.00719528 Fe2+ + 0.00719528 BIOT + 0.193398 L-Arginine + 0.00719528 Putrescine + 0.34746 L-Leucine + 0.00719528 UDP-N-acetylglucosamine + 0.00719528 CoA + 0.00719528 ACP + 0.00719528 Spermidine + 0.148326 L-Aspartate + 0.00719528 TPP + 0.00719528 Mg + 0.00309563 Bactoprenyl diphosphate + 0.00719528 NAD + DNA replication + 0.261005 L-Glutamate + 0.00309563 Peptidoglycan polymer (n subunits) + 0.0151845 dATP + 0.00719528 FMN + 0.00719528 Ca2+ + 0.00719528 K+ + 0.216753 L-Serine + 0.00719528 GSH + 0.00719528 Menaquinone 8 + 0.307716 L-Valine + 0.148326 L-Asparagine + 41.257 H+ + 0.0819482 L-Histidine + 0.113498 L-Methionine + 0.0116907 dCTP + 0.00719528 Riboflavin + 0.270429 L-Isoleucine + 0.0282247 UTP + 0.00719528 5-Methyltetrahydrofolate + 0.00719528 fe3 + 0.323695 L-Lysine + 0.00719528 10-Formyltetrahydrofolate + 0.00719528 Ubiquinone-8 + 0.00719528 Co2+ + 0.00719528 Cu2+ + 0.00719528 Pyridoxal phosphate → 0.00719528 Cobinamide + 0.00719528 Dimethylbenzimidazole + Biomass + 41.2498 Phosphate + 0.00719528 apo-ACP + 41.257 ADP + 0.0123825 Peptidoglycan polymer (n-1 subunits) + 45.354 H2O + 0.184897 PPi  (cytosol)

7. Peptidoglycan subunit synthesis
   Peptidoglycan polymer (n-1 subunits) + Undecaprenyl-diphospho-N-acetylmuramoyl--N-acetylglucosamine-L-ala-D-glu-meso-2-6-diaminopimeloyl-D-ala-D-ala ⇌ Bactoprenyl diphosphate + Peptidoglycan polymer (n subunits)  (cytosol)
   Genes: CCY92822.1

8. Teichoic acid (glucose substituted) export, EC 3.6.3.40
   Prenol-45n teichoic acid-glucose substituted + Peptidoglycan polymer (n-1 subunits) → H+ + Undecaprenylphosphate + glycerol teichoic acid (n=45), linked, glucose substituted  (cytosol)

9. Teichoic acid (unsubstituted) export, EC 3.6.3.40
   Prenol-45n teichoic acid + Peptidoglycan polymer (n-1 subunits) → H+ + Undecaprenylphosphate + glycerol teichoic acid (n=45), linked, unsubstituted  (cytosol)

10. Teichoic acid (D-alanine substituted) export, EC 3.6.3.40
   Prenol-45n teichoic acid-alanine substituted + Peptidoglycan polymer (n-1 subunits) → H+ + Undecaprenylphosphate + glycerol teichoic acid (n=45), linked, D-ala substituted  (cytosol)

11. aminopeptidase, EC 3.4.13.18
   gly-asp-L + H2O ⇌ Glycine + L-Aspartate  (cytosol)
   Genes: CCY91310.1 or CCY91711.1

12. Gly-Phe aminopeptidase, EC 3.4.11.2
   Gly-Phe + H2O ⇌ L-Phenylalanine + Glycine  (cytosol)
   Genes: CCY91310.1 or CCY91711.1

13. aminopeptidase, EC 3.4.13.18
   H2O + L-alanylglycine ⇌ L-Alanine + Glycine  (cytosol)
   Genes: CCY91310.1 or CCY91711.1

14. Gly-Try aminopeptidase, EC 3.4.11.2
   Gly-Tyr + H2O ⇌ Glycine + L-Tyrosine  (cytosol)
   Genes: CCY91310.1 or CCY91711.1

15. aminopeptidase, EC 3.4.13.18
   Gly-Gln + H2O ⇌ Glycine + L-Glutamine  (cytosol)
   Genes: CCY91310.1 or CCY91711.1

16. Gly-Cys aminopeptidase, EC 3.4.11.2
   Gly-Cys + H2O ⇌ Glycine + L-Cysteine  (cytosol)
   Genes: CCY91310.1 or CCY91711.1

17. methionyl aminopeptidase
   gly-glu-L + H2O ⇌ L-Glutamate + Glycine  (cytosol)
   Genes: CCY91310.1 or CCY91711.1

18. 10-Formyltetrahydrofolate:L-glutamate ligase (ADP-forming), EC 6.3.2.12, 6.3.2.17
   10-Formyltetrahydrofolate + ATP + L-Glutamate → 10-Formyl-THF-L-glutamate + ADP + Phosphate + H+  (cytosol)
   Genes: CCY90235.1 and CCY90235.1

19. methionyl aminopeptidase
   H2O + ala-L-glu-L ⇌ L-Glutamate + L-Alanine  (cytosol)
   Genes: CCY91310.1 or CCY91711.1

20. methionyl aminopeptidase
   H2O + ala-L-Thr-L ⇌ L-Threonine + L-Alanine  (cytosol)
   Genes: CCY91310.1 or CCY91711.1

21. aminopeptidase, EC 3.4.13.18
   Ala-Gln + H2O ⇌ L-Alanine + L-Glutamine  (cytosol)
   Genes: CCY91310.1 or CCY91711.1

22. aminopeptidase, EC 3.4.13.18
   H2O + ala-L-asp-L ⇌ L-Alanine + L-Aspartate  (cytosol)
   Genes: CCY91310.1 or CCY91711.1

23. aminopeptidase, EC 3.4.13.18
   Ala-His + H2O ⇌ L-Alanine + L-Histidine  (cytosol)
   Genes: CCY91310.1 or CCY91711.1

24. methionyl aminopeptidase
   met-L-ala-L + H2O + H+ ⇌ L-Alanine + L-Methionine  (cytosol)
   Genes: CCY91310.1 or CCY91711.1

25. aminopeptidase, EC 3.4.13.18
   H2O + Gly-Met ⇌ Glycine + L-Methionine  (cytosol)
   Genes: CCY91310.1 or CCY91711.1

26. Gly-Leu aminopeptidase, EC 3.4.11.2
   Gly-Leu + H2O ⇌ Glycine + L-Leucine  (cytosol)
   Genes: CCY91310.1 or CCY91711.1

27. methionyl aminopeptidase
   H2O + gly-asn-L ⇌ Glycine + L-Asparagine  (cytosol)
   Genes: CCY91310.1 or CCY91711.1

28. Lysophospholipase L1 (2-acylglycerophosphoethanolamine, n-C16:1) (periplasm), EC 3.1.1.5
   1-Acyl-sn-glycero-3-phosphoethanolamine hexadec-9-enoyl + H2O ⇌ Glycerophosphoethanolamine + hexadecenoate + H+  (cytosol)
   Genes: CCY90485.1 or CCY92210.1

29. Lysophospholipase L2 (2-acylglycerophosphoethanolamine, n-C12:0), EC 3.1.1.5
   2-Acyl-sn-glycero-3-phosphoethanolamine dodecanoyl + H2O ⇌ H+ + Glycerophosphoethanolamine + ddca  (cytosol)
   Genes: CCY90485.1 or CCY92210.1

30. Lysophospholipase L1 (2-acylglycerophosphoethanolamine, n-C18:1) (periplasm), EC 3.1.1.5
   L-2-Lysophosphatidylethanolamine + H2O ⇌ H+ + Glycerophosphoethanolamine + octadecenoate  (cytosol)
   Genes: CCY90485.1 or CCY92210.1

31. Lysophospholipase L2 (2-acylglycerophosphoethanolamine, n-C16:0), EC 3.1.1.5
   2-Acyl-sn-glycero-3-phosphoethanolamine (n-C16:0) + H2O ⇌ Palmitate + H+ + Glycerophosphoethanolamine  (cytosol)
   Genes: CCY90485.1 or CCY92210.1

32. Lysophospholipase L1 (2-acylglycerophosphotidate, n-C16:0) (periplasm), EC 3.1.1.5
   1-hexadecanoyl-sn-glycerol 3-phosphate + H2O ⇌ 2 H+ + Glycerol-3-phosphate + Palmitate  (cytosol)
   Genes: CCY90485.1 or CCY92210.1

33. isopentadecanoyl-CDPdiacylglycerol:sn-glycerol-3-phosphate 3-phosphatidyltransferase, EC 2.7.8.5
   Glycerol-3-phosphate + CDP-1,2-diisopentadecanoylglycerol ⇌ Diisopentadecanoylphosphatidylglycerophosphate + CMP  (cytosol)
   Genes: CCY90115.1

34. Lysophospholipase L2 (2-acylglycerophosphotidate, n-C12:0), EC 3.1.1.5
   2-dodecanoyl-sn-glycerol 3-phosphate + H2O ⇌ ddca + 2 H+ + Glycerol-3-phosphate  (cytosol)
   Genes: CCY90485.1 or CCY92210.1

35. Lysophospholipase L1 (2-acylglycerophosphotidate, n-C12:0) (periplasm), EC 3.1.1.5
   1-dodecanoyl-sn-glycerol 3-phosphate + H2O ⇌ H+ + Glycerol-3-phosphate + ddca  (cytosol)
   Genes: CCY90485.1 or CCY92210.1

36. Lysophospholipase L2 (2-acylglycerophosphotidate, n-C18:1), EC 3.1.1.5
   2-octadec-11-enoyl-sn-glycerol 3-phosphate + H2O ⇌ octadecenoate + 2 H+ + Glycerol-3-phosphate  (cytosol)
   Genes: CCY90485.1 or CCY92210.1

37. Lysophospholipase L1 (2-acylglycerophosphotidate, n-C18:1) (periplasm), EC 3.1.1.5
   1-octadec-11-enoyl-sn-glycerol 3-phosphate + H2O ⇌ 2 H+ + Glycerol-3-phosphate + octadecenoate  (cytosol)
   Genes: CCY90485.1 or CCY92210.1

38. anteisopentadecanoyl-CDPdiacylglycerol:sn-glycerol-3-phosphate 3-phosphatidyltransferase, EC 2.7.8.5
   CDP-1,2-dianteisopentadecanoylglycerol + Glycerol-3-phosphate ⇌ Dianteisopentadecanoylphosphatidylglycerophosphate + CMP  (cytosol)
   Genes: CCY90115.1

39. Phosphatidylglycerol synthase (n-C16:0), EC 2.7.8.5
   CDP-1,2-dihexadecanoylglycerol + Glycerol-3-phosphate ⇌ Phosphatidylglycerophosphate dihexadecanoyl + CMP  (cytosol)
   Genes: CCY90115.1

40. Phosphatidylglycerol synthase (n-C18:1), EC 2.7.8.5
   CDP-1,2-dioctadec-11-enoylglycerol + Glycerol-3-phosphate ⇌ Phosphatidylglycerophosphate dioctadec-11-enoyl + CMP  (cytosol)
   Genes: CCY90115.1

41. Lysophospholipase L2 (2-acylglycerophosphotidate, n-C18:0), EC 3.1.1.5
   2-octadecanoyl-sn-glycerol 3-phosphate + H2O ⇌ ocdca + 2 H+ + Glycerol-3-phosphate  (cytosol)
   Genes: CCY90485.1 or CCY92210.1

42. Lysophospholipase L1 (2-acylglycerophosphotidate, n-C18:0) (periplasm), EC 3.1.1.5
   H2O + 1-octadecanoyl-sn-glycerol 3-phosphate ⇌ H+ + Glycerol-3-phosphate + ocdca  (cytosol)
   Genes: CCY90485.1 or CCY92210.1

43. Lysophospholipase L2 (2-acylglycerophosphotidate, n-C16:1), EC 3.1.1.5
   2-hexadec-9-enoyl-sn-glycerol 3-phosphate + H2O ⇌ 2 H+ + Glycerol-3-phosphate + hexadecenoate  (cytosol)
   Genes: CCY90485.1 or CCY92210.1

44. glycerol-3-phosphate acyltransferase (C12:0), EC 2.3.1.15
   Glycerol-3-phosphate + Dodecanoyl-ACP → ACP + 1-dodecanoyl-sn-glycerol 3-phosphate  (cytosol)
   Genes: CCY91762.1

45. acyl-[acyl-carrier-protein] synthetase  (n-C16:1), EC 6.2.1.20
   ATP + ACP + hexadecenoate → Hexadecenoyl-ACP + PPi + AMP + 2 H+  (cytosol)
   Genes: CCY91762.1

46. 1-hexadec-7-enoyl-sn-glycerol 3-phosphate O-acyltransferase (n-C16:1), EC 2.3.1.51
   1-hexadec-9-enoyl-sn-glycerol 3-phosphate + H+ + Hexadecenoyl-ACP → ACP + 1,2-dihexadec-9-enoyl-sn-glycerol 3-phosphate  (cytosol)
   Genes: CCY92935.1

47. laurate-[acyl-carrier-protein] ligase, EC 6.2.1.20
   ATP + ddca + ACP → PPi + AMP + H+ + Dodecanoyl-ACP  (cytosol)
   Genes: CCY91762.1

48. 1-tetradecanoyl-sn-glycerol 3-phosphate O-acyltransferase (n-C12:0), EC 2.3.1.51
   Dodecanoyl-ACP + H+ + 1-dodecanoyl-sn-glycerol 3-phosphate → 1,2-didodecanoyl-sn-glycerol 3-phosphate + ACP  (cytosol)
   Genes: CCY92935.1

49. acyl-[acyl-carrier-protein] synthetase  (n-C14:1), EC 6.2.1.20
   ATP + ACP + tetradecenoate → PPi + AMP + 2 H+ + Tetradecenoyl-ACP  (cytosol)
   Genes: CCY91762.1

50. 1-tetradec-7-enoyl-sn-glycerol 3-phosphate O-acyltransferase (n-C14:1), EC 2.3.1.51
   Tetradecenoyl-ACP + H+ + 1-tetradec-7-enoyl-sn-glycerol 3-phosphate → ACP + 1,2-ditetradec-7-enoyl-sn-glycerol 3-phosphate  (cytosol)
   Genes: CCY92935.1

51. CDP-diacylglycerol synthetase (n-C14:1), EC 2.7.7.41
   CTP + 1,2-ditetradec-7-enoyl-sn-glycerol 3-phosphate → CDP-1,2-ditetradec-7-enoylglycerol + PPi + H+  (cytosol)
   Genes: CCY91246.1

52. Phosphatidylglycerol synthase (n-C14:1), EC 2.7.8.5
   Glycerol-3-phosphate + CDP-1,2-ditetradec-7-enoylglycerol ⇌ Phosphatidylglycerophosphate ditetradec-7-enoyl + CMP  (cytosol)
   Genes: CCY90115.1

53. glycerol-3-phosphate acyltransferase (C14:1), EC 2.3.1.15
   2 H+ + Glycerol-3-phosphate + Tetradecenoyl-ACP → ACP + 1-tetradec-7-enoyl-sn-glycerol 3-phosphate  (cytosol)
   Genes: CCY91762.1

54. Lysophospholipase L1 (2-acylglycerophosphotidate, n-C14:1) (periplasm), EC 3.1.1.5
   1-tetradec-7-enoyl-sn-glycerol 3-phosphate + H2O → tetradecenoate + 2 H+ + Glycerol-3-phosphate  (cytosol)
   Genes: CCY90485.1 or CCY92210.1

55. Phosphatidylglycerol synthase (n-C18:0), EC 2.7.8.5
   Glycerol-3-phosphate + CDP-1,2-dioctadecanoylglycerol ⇌ Phosphatidylglycerophosphate dioctadecanoyl + CMP  (cytosol)
   Genes: CCY90115.1

56. phosphatidylglycerol phosphate phosphatase (n-C18:0), EC 3.1.3.27
   H2O + Phosphatidylglycerophosphate dioctadecanoyl → Phosphate + H+ + Phosphatidylglycerol dioctadecanoyl  (cytosol)

57. stearoyl-cardiolipin synthase
   2 Phosphatidylglycerol dioctadecanoyl → Glycerol + Stearoylcardiolipin (B. subtilis)  (cytosol)

58. Lysophospholipase L2 (2-acylglycerophosphotidate, n-C16:0), EC 3.1.1.5
   2-hexadecanoyl-sn-glycerol 3-phosphate + H2O ⇌ 2 H+ + Glycerol-3-phosphate + Palmitate  (cytosol)
   Genes: CCY90485.1 or CCY92210.1

59. Lysophospholipase L2 (2-acylglycerophosphotidate, n-C14:0), EC 3.1.1.5
   2-tetradecanoyl-sn-glycerol 3-phosphate + H2O ⇌ 2 H+ + Glycerol-3-phosphate + Myristic acid  (cytosol)
   Genes: CCY90485.1 or CCY92210.1

60. Glycerophosphodiester phosphodiesterase (Glycerophosphoserine), EC 3.1.4.46
   Glycerophosphoserine + H2O ⇌ L-Serine + H+ + Glycerol-3-phosphate  (cytosol)
   Genes: CCY90020.1 or CCY90050.1

61. Phosphatidylserine syntase (n-C18:0), EC 2.7.8.8
   L-Serine + CDP-1,2-dioctadecanoylglycerol → CMP + 2 H+ + phosphatidylserine dioctadecanoyl  (cytosol)

62. Phosphatidylserine decarboxylase (n-C18:0), EC 4.1.1.65
   phosphatidylserine dioctadecanoyl + 2 H+ → CO2 + phosphatidylethanolamine dioctadecanoyl  (cytosol)

63. anteisoheptadecanoyl-CDPdiacylglycerol:sn-glycerol-3-phosphate 3-phosphatidyltransferase, EC 2.7.8.5
   Glycerol-3-phosphate + CDP-1,2-dianteisoheptadecanoylglycerol ⇌ Dianteisoheptadecanoylphosphatidylglycerophosphate + CMP  (cytosol)
   Genes: CCY90115.1

64. Phosphatidylglycerol synthase (n-C14:0), EC 2.7.8.5
   CDP-1,2-ditetradecanoylglycerol + Glycerol-3-phosphate ⇌ Phosphatidylglycerophosphate ditetradecanoyl + CMP  (cytosol)
   Genes: CCY90115.1

65. isoheptadecanoyl-CDPdiacylglycerol:sn-glycerol-3-phosphate 3-phosphatidyltransferase, EC 2.7.8.5
   CDP-1,2-diisoheptadecanoylglycerol + Glycerol-3-phosphate ⇌ Diisoheptadecanoylphosphatidylglycerophosphate + CMP  (cytosol)
   Genes: CCY90115.1

66. glycerol-3-phosphate acyltransferase (C16:0), EC 2.3.1.15
   2 H+ + Glycerol-3-phosphate + Palmitoyl-ACP → ACP + 1-hexadecanoyl-sn-glycerol 3-phosphate  (cytosol)
   Genes: CCY91762.1

67. 1-hexadecanoyl-sn-glycerol 3-phosphate O-acyltransferase (n-C16:0), EC 2.3.1.51
   Palmitoyl-ACP + H+ + 1-hexadecanoyl-sn-glycerol 3-phosphate → ACP + 1,2-dihexadecanoyl-sn-glycerol 3-phosphate  (cytosol)
   Genes: CCY92935.1

68. CDP-diacylglycerol synthetase (n-C16:0), EC 2.7.7.41
   CTP + 1,2-dihexadecanoyl-sn-glycerol 3-phosphate → PPi + H+ + CDP-1,2-dihexadecanoylglycerol  (cytosol)
   Genes: CCY91246.1

69. palmitoyl-1-acylglycerol-3-phosphate O-acyltransferase, EC 2.3.1.51
   Palmitoyl-CoA + 1-hexadecanoyl-sn-glycerol 3-phosphate → CoA + 1,2-dihexadecanoyl-sn-glycerol 3-phosphate  (cytosol)
   Genes: CCY92935.1

70. Lysophospholipase L1 (2-acylglycerophosphotidate, n-C16:1) (periplasm), EC 3.1.1.5
   H2O + 1-hexadec-9-enoyl-sn-glycerol 3-phosphate ⇌ 2 H+ + Glycerol-3-phosphate + hexadecenoate  (cytosol)
   Genes: CCY90485.1 or CCY92210.1

71. isotetradecanoyl-CDPdiacylglycerol:sn-glycerol-3-phosphate 3-phosphatidyltransferase, EC 2.7.8.5
   Glycerol-3-phosphate + CDP-1,2-diisotetradecanoylglycerol ⇌ Diisotetradecanoylphosphatidylglycerophosphate + CMP  (cytosol)
   Genes: CCY90115.1

72. Lysophospholipase L1 (2-acylglycerophosphotidate, n-C14:0) (periplasm), EC 3.1.1.5
   H2O + 1-tetradecanoyl-sn-glycerol 3-phosphate ⇌ H+ + Glycerol-3-phosphate + Myristic acid  (cytosol)
   Genes: CCY90485.1 or CCY92210.1

73. Phosphatidylglycerol synthase (n-C12:0), EC 2.7.8.5
   Glycerol-3-phosphate + CDP-1,2-didodecanoylglycerol ⇌ Phosphatidylglycerophosphate didodecanoyl + CMP  (cytosol)
   Genes: CCY90115.1

74. Phosphatidylglycerol synthase (n-C16:1), EC 2.7.8.5
   Glycerol-3-phosphate + CDP-1,2-dihexadec-9-enoylglycerol ⇌ Phosphatidylglycerophosphate dihexadec-9-enoyl + CMP  (cytosol)
   Genes: CCY90115.1

75. Lysophospholipase L2 (2-acylglycerophosphoethanolamine, n-C14:0), EC 3.1.1.5
   2-Acyl-sn-glycero-3-phosphoethanolamine tetradecanoyl + H2O ⇌ Myristic acid + H+ + Glycerophosphoethanolamine  (cytosol)
   Genes: CCY90485.1 or CCY92210.1

76. Lysophospholipase L2 (2-acylglycerophosphoethanolamine, n-C18:1), EC 3.1.1.5
   2-Acyl-sn-glycero-3-phosphoethanolamine octadec-11-enoyl + H2O ⇌ H+ + Glycerophosphoethanolamine + octadecenoate  (cytosol)
   Genes: CCY90485.1 or CCY92210.1

77. Lysophospholipase L2 (2-acylglycerophosphoethanolamine, n-C18:0), EC 3.1.1.5
   2-Acyl-sn-glycero-3-phosphoethanolamine (n-C18:0) + H2O ⇌ H+ + Glycerophosphoethanolamine + ocdca  (cytosol)
   Genes: CCY90485.1 or CCY92210.1

78. Lysophospholipase L1 (2-acylglycerophosphoethanolamine, n-C14:0) (periplasm), EC 3.1.1.5
   1-Acyl-sn-glycero-3-phosphoethanolamine tetradecanoyl + H2O ⇌ H+ + Glycerophosphoethanolamine + Myristic acid  (cytosol)
   Genes: CCY90485.1 or CCY92210.1

79. Lysophospholipase L1 (2-acylglycerophosphoethanolamine, n-C12:0) (periplasm), EC 3.1.1.5
   1-Acyl-sn-glycero-3-phosphoethanolamine dodecanoyl + H2O ⇌ H+ + Glycerophosphoethanolamine + ddca  (cytosol)
   Genes: CCY90485.1 or CCY92210.1

80. Lysophospholipase L1 (2-acylglycerophosphoethanolamine, n-C16:0) (periplasm), EC 3.1.1.5
   1-Acyl-sn-glycero-3-phosphoethanolamine hexadecanoyl + H2O ⇌ H+ + Palmitate + Glycerophosphoethanolamine  (cytosol)
   Genes: CCY90485.1 or CCY92210.1

81. Lysophospholipase L1 (2-acylglycerophosphoglycerol, n-C16:0) (periplasm), EC 3.1.1.5
   1-Acyl-sn-glycero-3-phosphoglycerol hexadecanoyl + H2O ⇌ H+ + Palmitate + Glycerophosphoglycerol  (cytosol)
   Genes: CCY90485.1 or CCY92210.1

82. Lysophospholipase L2 (2-acylglycerophosphoglycerol, n-C16:0), EC 3.1.1.5
   2-Acyl-sn-glycero-3-phosphoglycerol hexadecanoyl + H2O ⇌ H+ + Palmitate + Glycerophosphoglycerol  (cytosol)
   Genes: CCY90485.1 or CCY92210.1

83. Glycerophosphodiester phosphodiesterase (Glycerophosphoglycerol), EC 3.1.4.46
   Glycerophosphoglycerol + H2O → Glycerol + H+ + Glycerol-3-phosphate  (cytosol)
   Genes: CCY90020.1 or CCY90050.1

84. Lysophospholipase L1 (2-acylglycerophosphoglycerol, n-C16:1) (periplasm), EC 3.1.1.5
   1-Acyl-sn-glycero-3-phosphoglycerol hexadec-9-enoyl + H2O ⇌ H+ + Glycerophosphoglycerol + hexadecenoate  (cytosol)
   Genes: CCY90485.1 or CCY92210.1

85. Lysophospholipase L2 (2-acylglycerophosphoglycerol, n-C12:0), EC 3.1.1.5
   2-Acyl-sn-glycero-3-phosphoglycerol dodecanoyl + H2O ⇌ H+ + ddca + Glycerophosphoglycerol  (cytosol)
   Genes: CCY90485.1 or CCY92210.1

86. Lysophospholipase L1 (2-acylglycerophosphoglycerol, n-C12:0) (periplasm), EC 3.1.1.5
   1-Acyl-sn-glycero-3-phosphoglycerol dodecanoyl + H2O ⇌ H+ + ddca + Glycerophosphoglycerol  (cytosol)
   Genes: CCY90485.1 or CCY92210.1

87. Lysophospholipase L1 (2-acylglycerophosphoglycerol, n-C18:0) (periplasm), EC 3.1.1.5
   1-Acyl-sn-glycero-3-phosphoglycerol octadecanoyl + H2O ⇌ H+ + ocdca + Glycerophosphoglycerol  (cytosol)
   Genes: CCY90485.1 or CCY92210.1

88. Lysophospholipase L2 (2-acylglycerophosphoglycerol, n-C18:0), EC 3.1.1.5
   2-Acyl-sn-glycero-3-phosphoglycerol octadecanoyl + H2O ⇌ H+ + ocdca + Glycerophosphoglycerol  (cytosol)
   Genes: CCY90485.1 or CCY92210.1

89. Lysophospholipase L1 (2-acylglycerophosphoglycerol, n-C14:1) (periplasm), EC 3.1.1.5
   1-Acyl-sn-glycero-3-phosphoglycerol tetradec-7-enoyl + H2O ⇌ H+ + Glycerophosphoglycerol + tetradecenoate  (cytosol)
   Genes: CCY90485.1 or CCY92210.1

90. Lysophospholipase L2 (2-acylglycerophosphoglycerol, n-C14:0), EC 3.1.1.5
   2-Acyl-sn-glycero-3-phosphoglycerol tetradecanoyl + H2O ⇌ H+ + Glycerophosphoglycerol + Myristic acid  (cytosol)
   Genes: CCY90485.1 or CCY92210.1

91. Lysophospholipase L2 (2-acylglycerophosphoglycerol, n-C18:1), EC 3.1.1.5
   2-Acyl-sn-glycero-3-phosphoglycerol octadec-11-enoyl + H2O ⇌ H+ + Glycerophosphoglycerol + octadecenoate  (cytosol)
   Genes: CCY90485.1 or CCY92210.1

92. Lysophospholipase L1 (2-acylglycerophosphoglycerol, n-C14:0) (periplasm), EC 3.1.1.5
   1-Acyl-sn-glycero-3-phosphoglycerol tetradecanoyl + H2O ⇌ H+ + Glycerophosphoglycerol + Myristic acid  (cytosol)
   Genes: CCY90485.1 or CCY92210.1

93. Lysophospholipase L1 (2-acylglycerophosphoglycerol, n-C18:1) (periplasm), EC 3.1.1.5
   1-Acyl-sn-glycero-3-phosphoglycerol octadec-11-enoyl + H2O ⇌ H+ + Glycerophosphoglycerol + octadecenoate  (cytosol)
   Genes: CCY90485.1 or CCY92210.1

94. Lysophospholipase L2 (2-acylglycerophosphoglycerol, n-C16:1), EC 3.1.1.5
   2-Acyl-sn-glycero-3-phosphoglycerol hexadec-9-enoyl + H2O ⇌ H+ + Glycerophosphoglycerol + hexadecenoate  (cytosol)
   Genes: CCY90485.1 or CCY92210.1

95. fatty-acid--CoA ligase (hexadecenoate), peroxisomal
   ATP + CoA + hexadecenoate → Hexadecenoyl-CoA + PPi + AMP  (cytosol)
   Genes: CCY90158.1

96. Lysophospholipase L2 (2-acylglycerophosphoethanolamine, n-C16:1), EC 3.1.1.5
   2-Acyl-sn-glycero-3-phosphoethanolamine hexadec-9-enoyl + H2O ⇌ H+ + Glycerophosphoethanolamine + hexadecenoate  (cytosol)
   Genes: CCY90485.1 or CCY92210.1

97. Lysophospholipase L1 (2-acylglycerophosphoethanolamine, n-C14:1) (periplasm), EC 3.1.1.5
   1-Acyl-sn-glycero-3-phosphoethanolamine tetradec-7-enoyl + H2O ⇌ H+ + Glycerophosphoethanolamine + tetradecenoate  (cytosol)
   Genes: CCY90485.1 or CCY92210.1

98. fatty-acid--CoA ligase (octadecenoate)
   ATP + CoA + octadecenoate → Octadecenoyl-CoA + PPi + AMP  (cytosol)
   Genes: CCY90158.1

99. CDP-diacylglycerol synthetase (n-C12:0), EC 2.7.7.41
   CTP + 1,2-didodecanoyl-sn-glycerol 3-phosphate → CDP-1,2-didodecanoylglycerol + PPi + H+  (cytosol)
   Genes: CCY91246.1

100. CDP-diacylglycerol synthetase (n-C16:1), EC 2.7.7.41
   1,2-dihexadec-9-enoyl-sn-glycerol 3-phosphate + CTP → CDP-1,2-dihexadec-9-enoylglycerol + PPi + H+  (cytosol)
   Genes: CCY91246.1

101. 1-tetradecanoyl-sn-glycerol 3-phosphate O-acyltransferase (n-C14:0), EC 2.3.1.51
   Myristoyl-ACP + 1-tetradecanoyl-sn-glycerol 3-phosphate + H+ → ACP + 1,2-ditetradecanoyl-sn-glycerol 3-phosphate  (cytosol)
   Genes: CCY92935.1

102. CDP-diacylglycerol synthetase (n-C14:0), EC 2.7.7.41
   CTP + 1,2-ditetradecanoyl-sn-glycerol 3-phosphate → PPi + H+ + CDP-1,2-ditetradecanoylglycerol  (cytosol)
   Genes: CCY91246.1

103. Lactose galactohydrolase, EC 3.2.1.108, 3.2.1.23
   LACT + H2O ⇌ Galactose + D-Glucose  (cytosol)
   Genes: CCY92374.1 or CCY90591.1 or CCY91110.1 or CCY91623.1 or CCY92021.1

104. Maltodextrin glucosidase (maltopentaose)
   Maltopentaose + H2O ⇌ Maltotetraose + D-Glucose  (cytosol)
   Genes: CCY92340.1

105. Maltodextrin glucosidase (maltohexaose)
   H2O + Maltohexaose ⇌ D-Glucose + Maltopentaose  (cytosol)
   Genes: CCY92340.1

106. D-glucose aldose-ketose-isomerase, EC 5.3.1.5
   D-Glucose ⇌ D-Fructose  (cytosol)
   Genes: CCY91598.1

107. Amylomaltase (maltohexaose), EC 2.4.1.25
   Maltose + Maltohexaose ⇌ Maltoheptaose + D-Glucose  (cytosol)
   Genes: CCY90399.1